Path2Models BMID000000142805: Terpenoid backbone biosynthesis
Organism: Streptococcus suis S735
13 reactions and 11 genes.
The model assigns no subsystems; reactions are grouped by the KEGG pathway of their KEGG reaction, so a group may be only a fragment of its pathway. Arrows are two-way because the pipeline did not curate directions.

1. acetyl-CoA:acetoacetyl-CoA C-acetyltransferase (thioester-hydrolysing, carboxymethyl-forming), EC 2.3.3.10, 4.1.3.5
   H(+) + CoA + (3S)-3-hydroxy-3-methylglutaryl-CoA(5-) <=> acetoacetyl-CoA(4-) + H2O + acetyl-CoA(4-)  (intracellular)
   Genes: YYK_06945
   KEGG R01978

2. Acetyl-CoA:acetyl-CoA C-acetyltransferase, EC 2.3.1.16, 2.3.1.9
   CoA + acetoacetyl-CoA(4-) <=> 2 acetyl-CoA(4-)  (intracellular)
   Genes: YYK_06940
   KEGG R00238

3. (R)-Mevalonate:NAD+ oxidoreductase (CoA-acetylating), EC 1.1.1.88
   2 H(+) + 2 NADH(2-) + (3S)-3-hydroxy-3-methylglutaryl-CoA(5-) <=> CoA + (R)-mevalonate + 2 NAD(+)  (intracellular)
   Genes: YYK_06950
   KEGG R02081

4. ATP:(R)-mevalonate 5-phosphotransferase, EC 2.7.1.36
   H(+) + (R)-5-phosphonatomevalonate(3-) + ADP <=> ATP + (R)-mevalonate  (intracellular)
   Genes: YYK_01260
   KEGG R02245

5. (R)-Mevalonate:NADP+ oxidoreductase (CoA acylating), EC 1.1.1.34
   2 H(+) + (3S)-3-hydroxy-3-methylglutaryl-CoA(5-) + 2 NADPH <=> CoA + (R)-mevalonate + 2 NADP(+)  (intracellular)
   Genes: YYK_06950
   KEGG R02082

6. Isopentenyl-diphosphate delta3-delta2-isomerase, EC 5.3.3.2
   Dimethylallyl diphosphate <=> Isopentenyl diphosphate  (intracellular)
   Genes: YYK_01275
   KEGG R01123

7. ATP:(R)-5-diphosphomevalonate carboxy-lyase (adding ATP; isopentenyl-diphosphate-forming), EC 4.1.1.33
   H(+) + CO(2) + ADP + Isopentenyl diphosphate + phosphate <=> ATP + (R)-Mevalonate-5-diphosphate  (intracellular)
   Genes: YYK_01265
   KEGG R01121

8. ATP:(R)-5-phosphomevalonate phosphotransferase, EC 2.7.4.2
   (R)-Mevalonate-5-diphosphate + ADP <=> H(+) + ATP + (R)-5-phosphonatomevalonate(3-)  (intracellular)
   Genes: YYK_01270
   KEGG R03245

9. GPPSYN-RXN, EC 2.5.1.1, 2.5.1.10, 2.5.1.29
   Dimethylallyl diphosphate + Isopentenyl diphosphate <=> Geranyl diphosphate + diphosphate(3-)  (intracellular)
   Genes: YYK_07010
   KEGG R01658

10. Geranyl-diphosphate:isopentenyl-diphosphate geranyltrans-transferase, EC 2.5.1.1, 2.5.1.10, 2.5.1.29
   Geranyl diphosphate + Isopentenyl diphosphate <=> diphosphate(3-) + Farnesyl diphosphate  (intracellular)
   Genes: YYK_07010
   KEGG R02003

11. (2E,6E)-farnesyl-diphosphate:isopentenyl-diphosphate cistransferase (adding 8 isopentenyl units), EC 2.5.1.31
   Farnesyl diphosphate + 8 Isopentenyl diphosphate <=> 8 diphosphate(3-) + Undecaprenyl diphosphate  (intracellular)
   Genes: YYK_08450
   KEGG R06447

12. trans,trans-Farnesyl-diphosphate:isopentenyl-diphosphate farnesyltranstransferase, EC 2.5.1.29
   Farnesyl diphosphate + Isopentenyl diphosphate <=> diphosphate(3-) + Geranylgeranyl diphosphate  (intracellular)
   Genes: YYK_07010
   KEGG R02061

13. (2E,6E)-farnesyl-diphosphate:isopentenyl-diphosphate farnesyltranstransferase (adding 4 isopentenyl units), EC 2.5.1.30
   Farnesyl diphosphate + 4 Isopentenyl diphosphate <=> 4 diphosphate(3-) + all-trans-Heptaprenyl diphosphate  (intracellular)
   Genes: YYK_07485 or YYK_07495
   KEGG R09247